Cofactor and Prosthetic Group Biosynthesis in an organism or community that the file does not name
Subsystem of iIA409_La_W_Cu_mxalafor_bd_faeii_unbd (mkulyashov/20ZR_CS_GSM_model_mSystems), a genome-scale metabolic model of an organism or community that the file does not name. It holds 48 reactions and 44 genes.
The model file names no subsystems; reactions are grouped by the subsystem or pathway that their identifiers have in BiGG, VMH, KEGG or MetaCyc, so a group may be only a fragment of its pathway.

1. 2-c-methyl-d-erythritol 4-phosphate cytidylyltransferase, EC 2.7.7.60
   H+ + CTP + 2-C-methyl-D-erythritol-4-phosphate → diphosphate + 4-(cytidine 5'-diphospho)-2-C-methyl-D-erythritol  (cytosol)
   Genes: MEALZ_1464

2. 2-c-methyl-d-erythritol 2,4-cyclodiphosphate synthase, EC 4.6.1.12
   2-phospho-4-(cytidine 5'-diphospho)-2-C-methyl-D-erythritol → CMP + 2-C-methyl-D-erythritol-2,4-cyclodiphosphate  (cytosol)
   Genes: MEALZ_1465

3. 1-hydroxy-2-methyl-2-(E)-butenyl 4-diphosphate reductase (ipdp), EC 1.17.1.2
   H+ + NADH + 1-hydroxy-2-methyl-2-(E)-butenyl 4-diphosphate → H2O + NAD+ + isopentenyl diphosphate  (cytosol)
   Genes: MEALZ_0404

4. dimethylallyltranstransferase, EC 2.5.1.1
   isopentenyl diphosphate + dimethylallyl diphosphate → diphosphate + geranyl diphosphate  (cytosol)
   Genes: MEALZ_1569

5. undecaprenyl diphosphate synthase, EC 2.5.1, 2.5.1.31, 2.5.1.
   8 isopentenyl diphosphate + (2E,6E)-farnesyl diphosphate → 8 diphosphate + di-trans,octa-cis-undecaprenyl diphosphate  (cytosol)
   Genes: MEALZ_2958

6. 1-hydroxy-2-methyl-2-(E)-butenyl 4-diphosphate reductase (dmpp), EC 1.17.1.2
   H+ + NADH + 1-hydroxy-2-methyl-2-(E)-butenyl 4-diphosphate → H2O + NAD+ + dimethylallyl diphosphate  (cytosol)
   Genes: MEALZ_0404

7. glutathione synthetase, EC 6.3.2.3
   ATP + glycine + L-gamma-glutamylcysteine → H+ + ADP + phosphate + glutathione  (cytosol)
   Genes: MEALZ_3881

8. malonyl-coa methyltransferase
   malonyl-CoA + S-adenosyl-L-methionine → H+ + S-adenosyl-L-homocysteine + malonyl-CoA methyl ester  (cytosol)
   Genes: MEALZ_2318

9. 8-amino-7-oxononanoate synthase, EC 2.3.1.47
   H+ + L-alanine + pimeloyl-CoA → CoA + CO2 + 7-keto-8-aminopelargonate  (cytosol)
   Genes: MEALZ_2320 or MEALZ_2457

10. adenosylmethionine-8-amino-7-oxononanoate transaminase, EC 2.6.1.62
   S-adenosyl-L-methionine + 7-keto-8-aminopelargonate → S-adenosyl-4-methylthio-2-oxobutanoate + 7,8-diaminopelargonate  (cytosol)
   Genes: MEALZ_1448

11. dethiobiotin synthetase, EC 6.3.3.3
   ATP + CO2 + 7,8-diaminopelargonate → 3 H+ + ADP + phosphate + dethiobiotin  (cytosol)
   Genes: MEALZ_2317

12. 5'-deoxyadenosine nuclosidase
   H2O + 5'-deoxyadenosine → 2'-deoxyribose + adenine  (cytosol)

13. 3-methyl-2-oxobutanoate hydroxymethyltransferase, EC 2.1.2.11
   H2O + 5,10-methylenetetrahydrofolate + 3-methyl-2-oxobutanoate → tetrahydrofolate + 2-dehydropantoate  (cytosol)
   Genes: MEALZ_0667

14. 2-dehydropantoate 2-reductase, EC 1.1.1.169
   H+ + NADPH + 2-dehydropantoate → NADP+ + (R)-pantoate  (cytosol)
   Genes: MEALZ_0776 or MEALZ_2855

15. pantothenate synthase, EC 6.3.2.1
   ATP + (R)-pantoate + beta-alanine → H+ + AMP + diphosphate + (R)-pantothenate  (cytosol)
   Genes: MEALZ_0666

16. pantothenate kinase, EC 2.7.1.33
   ATP + (R)-pantothenate → H+ + ADP + D-4'-phosphopantothenate  (cytosol)
   Genes: MEALZ_1919

17. phosphopantothenate-cysteine ligase, EC 6.3.2.5
   CTP + L-cysteine + D-4'-phosphopantothenate → H+ + diphosphate + CMP + R-4'-phosphopantothenoyl-L-cysteine  (cytosol)
   Genes: MEALZ_0130

18. phosphopantothenoylcysteine decarboxylase, EC 4.1.1.36
   H+ + R-4'-phosphopantothenoyl-L-cysteine → CO2 + 4'-phosphopantetheine  (cytosol)
   Genes: MEALZ_0130

19. pantetheine-phosphate adenylyltransferase, EC 2.7.7.3
   H+ + ATP + 4'-phosphopantetheine → diphosphate + dephospho-CoA  (cytosol)
   Genes: MEALZ_0928

20. dephospho-coa kinase, EC 2.7.1.24
   ATP + dephospho-CoA → H+ + ADP + CoA  (cytosol)
   Genes: MEALZ_0681

21. aspartate 1-decarboxylase, EC 4.1.1.11, 4.1.1.15
   H+ + L-aspartate → CO2 + beta-alanine  (cytosol)
   Genes: MEALZ_0665

22. gtp cyclohydrolase I, EC 3.5.4.16
   H2O + GTP → H+ + formate + 2-Amino-4-hydroxy-6-(erythro-1,2,3-trihydroxypropyl)dihydropteridine triphosphate  (cytosol)
   Genes: MEALZ_2038

23. dihydroneopterin triphosphate pyrophosphatase, EC 3.6.1.67
   H2O + 2-Amino-4-hydroxy-6-(erythro-1,2,3-trihydroxypropyl)dihydropteridine triphosphate → H+ + diphosphate + 7,8-dihydroneopterin monophosphate  (cytosol)

24. dihydroneopterin monophosphate dephosphorylase, EC 3.6.1, 3.6.1.-
   H2O + 7,8-dihydroneopterin monophosphate → phosphate + 7,8-dihydro-D-neopterin  (cytosol)

25. aminodeoxychorismate synthase, EC 2.6.1.85
   L-glutamine + chorismate → L-glutamate + 4-amino-4-deoxychorismate  (cytosol)
   Genes: MEALZ_2242

26. aminodeoxychorismate lyase, EC 4.1.3.38
   4-amino-4-deoxychorismate → H+ + pyruvate + 4-aminobenzoate  (cytosol)
   Genes: MEALZ_2023 and MEALZ_2024

27. dihydropteroate synthase, EC 2.5.1.15
   6-hydroxymethyl-dihydropterin diphosphate + 4-aminobenzoate → diphosphate + 7,8-dihydropteroate  (cytosol)
   Genes: MEALZ_1627

28. dihydrofolate synthase, EC 6.3.2.12, 6.3.2.17
   ATP + L-glutamate + 7,8-dihydropteroate → H+ + ADP + phosphate + 7,8-dihydrofolate  (cytosol)
   Genes: MEALZ_1486

29. dihydrofolate reductase, EC 1.5.1.3
   H+ + NADPH + 7,8-dihydrofolate → NADP+ + tetrahydrofolate  (cytosol)
   Genes: MEALZ_3832

30. 3,4-dihydroxy-2-butanone-4-phosphate synthase, EC 4.1.99.12
   D-ribulose 5-phosphate → H+ + formate + 1-deoxy-L-glycero-tetrulose 4-phosphate  (cytosol)
   Genes: MEALZ_2917

31. 5-amino-6-(5-phosphoribosylamino)uracil reductase, EC 1.1.1.193
   H+ + NADPH + 5-amino-6-(5-phospho-D-ribosylamino)uracil → NADP+ + 5-amino-6-(5-phospho-D-ribitylamino)uracil  (cytosol)
   Genes: MEALZ_2919

32. pyrimidine phosphatase, EC 3.1.3.-, 3.1.3.104
   H2O + 5-amino-6-(5-phospho-D-ribitylamino)uracil → phosphate + 5-amino-6-(D-ribitylamino)uracil  (cytosol)

33. riboflavin kinase, EC 2.7.1.26
   ATP + riboflavin → H+ + ADP + FMN  (cytosol)
   Genes: MEALZ_3584

34. fad synthetase, EC 2.7.7.2
   H+ + ATP + FMN → diphosphate + FAD  (cytosol)
   Genes: MEALZ_3584

35. fmn reductase (nad(p)h), EC 1.5.1.-, 1.5.1.36, 1.5.1.39
   2 H+ + NADH + FMN → NAD+ + FMNH2  (cytosol)
   Genes: MEALZ_1802

36. 5,6-dimethylbenzimidazole synthase
   oxygen + FMNH2 → D-erythrose 4-phosphate + dialurate + 5,6-dimethylbenzimidazole  (cytosol)
   Genes: MEALZ_0954

37. nicotinate-nucleotide-dimethylbenzimidazole phosphoribosyltransferase, EC 2.4.2.21
   beta-nicotinate D-ribonucleotide + 5,6-dimethylbenzimidazole → H+ + nicotinate + alpha-ribazole-5'-phosphate  (cytosol)
   Genes: MEALZ_0953

38. adenosylcobalamin phosphate phosphatase
   H2O + adenosylcobalamin 5'-phosphate → phosphate + coenzyme B12  (cytosol)
   Genes: MEALZ_0947

39. lasp oxidase, EC 1.4.3.16
   oxygen + L-aspartate → H+ + alpha-iminosuccinate + hydrogen peroxide  (cytosol)
   Genes: MEALZ_0580

40. quinolinate synthase, EC 2.5.1.72
   dihydroxyacetone phosphate + alpha-iminosuccinate → 2 H2O + phosphate + quinolinate  (cytosol)
   Genes: MEALZ_2234

41. nicotinate-nucleotide diphosphorylase (carboxylating), EC 2.4.2.19
   2 H+ + 5-phospho-alpha-D-ribose 1-diphosphate + quinolinate → diphosphate + CO2 + beta-nicotinate D-ribonucleotide  (cytosol)
   Genes: MEALZ_3580

42. porphobilinogen synthase, EC 4.2.1.24
   2 5-amino-levulinate → 2 H2O + H+ + porphobilinogen  (cytosol)
   Genes: MEALZ_3467

43. hydroxymethylbilane synthase, EC 2.5.1.61, 4.3.1.8
   H2O + 4 porphobilinogen → 4 H+ + 4 ammonia + hydroxymethylbilane  (cytosol)
   Genes: MEALZ_3074

44. uroporphyrinogen-III synthase, EC 4.2.1.75
   hydroxymethylbilane → H2O + uroporphyrinogen-III  (cytosol)
   Genes: MEALZ_3073

45. uroporphyrinogen decarboxylase, EC 4.1.1.37
   4 H+ + uroporphyrinogen-III → 4 CO2 + coproporphyrinogen III  (cytosol)
   Genes: MEALZ_3232

46. coproporphyrinogen oxidase, EC 1.3.3.3
   oxygen + 2 H+ + coproporphyrinogen III → 2 H2O + 2 CO2 + protoporphyrinogen IX  (cytosol)
   Genes: MEALZ_3534

47. ferrochelatase, EC 4.99.1.1
   protoporphyrin IX + Fe2+ → 2 H+ + protoheme IX  (cytosol)
   Genes: MEALZ_3642

48. nadp phosphatase, EC 3.1.3.-, 3.1.3.1, 3.1.3.2
   H2O + NADP+ ⇌ 4 H+ + phosphate + NAD+  (cytosol)
   Genes: MEALZ_3570